One subsystem of AGORA2 Yersinia enterocolitica subsp palearctica 105 5Rr, a genome-scale metabolic model of Yersinia enterocolitica subsp palearctica 105 5Rr, version 2.01: 136 reactions and 18 genes.

- 10-methyl-trans-undec-2-enoyl-ACP + H+ + NADPH -> 10-methyl-undecanoyl-ACP + NADP+ in the cytosol. 10mtundec2eACP[c][e]:nad[c]P+ oxidoreductase (A-specific) (EC 1.3.1.10), encoded by YE105_RS11150.
- 10-methyl-undecanoyl-ACP + H+ + Malonyl-[acyl-carrier protein] -> 12-methyl-3-oxo-tridecanoyl-ACP + acyl carrier protein + CO2 in the cytosol. 10-methyl-undecanoyl-ACPmalonyl-[acyl-carrier-protein] C-acyltransferase (decarboxylating) (EC 2.3.1.41), encoded by (YE105_RS13085 or YE105_RS13450 or YE105_RS03775) and YE105_RS13105.
- 12-methyl-3-oxo-tridecanoyl-ACP + H+ + NADPH <-> 12-methyl-3-hydroxy-tridecanoyl-ACP + NADP+ in the cytosol. 12-methyl-3-oxo-tridecanoyl-ACPNADP+ oxidoreductase (EC 1.1.1.100), encoded by YE105_RS03760 or YE105_RS13095.
- acyl carrier protein + CO2 + H2O + Myristoyl-ACP (n-C14:0ACP) + 2 NADP+ -> Dodecanoyl-ACP (n-C12:0ACP) + 3 H+ + Malonyl-[acyl-carrier protein] + 2 NADPH in the cytosol. Fatty-acyl-ACP synthase (n-C14:0ACP), reversed, no gene assigned.
- Dodecanoyl-ACP (n-C12:0ACP) + H+ + Malonyl-[acyl-carrier protein] -> 3-Oxotetradecanoyl-[acyl-carrier protein] + acyl carrier protein + CO2 in the cytosol. 3-oxoacyl-[acyl-carrier-protein] synthase (n-C14:0) (EC 2.3.1.41), encoded by (YE105_RS13105 and (YE105_RS03775 or YE105_RS13450 or YE105_RS13085)) or YE105_RS14840 or WP_005160133.1.
- 3-Oxotetradecanoyl-[acyl-carrier protein] + H+ + NADPH <-> (R)-3-Hydroxytetradecanoyl-[acyl-carrier protein] + NADP+ in the cytosol. 3-oxoacyl-[acyl-carrier-protein] reductase (n-C14:0) (EC 1.1.1.100), encoded by YE105_RS13095 or YE105_RS03760.
- (R)-3-Hydroxytetradecanoyl-[acyl-carrier protein] -> H2O + trans-Tetradec-2-enoyl-[acyl-carrier protein] in the cytosol. 3-hydroxyacyl-[acyl-carrier-protein] dehydratase (n-C14:0) (EC 4.2.1.59), no gene assigned.
- H+ + NADPH + trans-Tetradec-2-enoyl-[acyl-carrier protein] -> Myristoyl-ACP (n-C14:0ACP) + NADP+ in the cytosol. enoyl-[acyl-carrier-protein] reductase (NADPH) (n-C14:0) (EC 1.3.1.10), encoded by YE105_RS11150.
- H+ + Malonyl-[acyl-carrier protein] + Myristoyl-ACP (n-C14:0ACP) -> 3-Oxohexadecanoyl-[acyl-carrier protein] + acyl carrier protein + CO2 in the cytosol. 3-oxoacyl-[acyl-carrier-protein] synthase (n-C16:0) (EC 2.3.1.41), encoded by ((YE105_RS13085 or YE105_RS13450 or YE105_RS03775) and YE105_RS13105) or YE105_RS14840 or WP_005160133.1.
- 3-Oxohexadecanoyl-[acyl-carrier protein] + H+ + NADPH <-> R-3-hydroxypalmitoyl-[acyl-carrier protein] + NADP+ in the cytosol. 3-oxoacyl-[acyl-carrier-protein] reductase (n-C16:0) (EC 1.1.1.100), encoded by YE105_RS13095 or YE105_RS03760.
- H+ + Malonyl-[acyl-carrier protein] + Octanoyl-ACP (n-C8:0ACP) -> 3-Oxodecanoyl-[acyl-carrier protein] + acyl carrier protein + CO2 in the cytosol. 3-oxoacyl-[acyl-carrier-protein] synthase (n-C10:0) (EC 2.3.1.41), encoded by (YE105_RS13105 and (YE105_RS13085 or YE105_RS03775 or YE105_RS13450)) or YE105_RS14840 or WP_005160133.1.
- 3-Oxodecanoyl-[acyl-carrier protein] + H+ + NADPH <-> (R)-3-Hydroxydecanoyl-[acyl-carrier protein] + NADP+ in the cytosol. 3-oxoacyl-[acyl-carrier-protein] reductase (n-C10:0) (EC 1.1.1.100), encoded by YE105_RS13095 or YE105_RS03760.
- (R)-3-Hydroxydecanoyl-[acyl-carrier protein] -> H2O + trans-Dec-2-enoyl-[acyl-carrier protein] in the cytosol. 3-hydroxyacyl-[acyl-carrier-protein] dehydratase (n-C10:0) (EC 4.2.1.59), no gene assigned.
- H+ + NADPH + trans-Dec-2-enoyl-[acyl-carrier protein] -> Decanoyl-ACP (n-C10:0ACP) + NADP+ in the cytosol. enoyl-[acyl-carrier-protein] reductase (NADPH) (n-C10:0) (EC 1.3.1.10), encoded by YE105_RS11150.
- Decanoyl-ACP (n-C10:0ACP) + H+ + Malonyl-[acyl-carrier protein] -> 3-Oxododecanoyl-[acyl-carrier protein] + acyl carrier protein + CO2 in the cytosol. 3-oxoacyl-[acyl-carrier-protein] synthase (n-C12:0) (EC 2.3.1.41), encoded by ((YE105_RS03775 or YE105_RS13450 or YE105_RS13085) and YE105_RS13105) or YE105_RS14840 or WP_005160133.1.
- 3-Oxododecanoyl-[acyl-carrier protein] + H+ + NADPH <-> (R)-3-Hydroxydodecanoyl-[acyl-carrier protein] + NADP+ in the cytosol. 3-oxoacyl-[acyl-carrier-protein] reductase (n-C12:0) (EC 1.1.1.100), encoded by YE105_RS13095 or YE105_RS03760.
- (R)-3-Hydroxydodecanoyl-[acyl-carrier protein] -> H2O + trans-Dodec-2-enoyl-[acyl-carrier protein] in the cytosol. 3-hydroxyacyl-[acyl-carrier-protein] dehydratase (n-C12:0) (EC 4.2.1.59), no gene assigned.
- H+ + NADPH + trans-Dodec-2-enoyl-[acyl-carrier protein] -> Dodecanoyl-ACP (n-C12:0ACP) + NADP+ in the cytosol. enoyl-[acyl-carrier-protein] reductase (NADPH) (n-C12:0) (EC 1.3.1.10), encoded by YE105_RS11150.
- 10-methyl-dodecanoyl-ACP + H+ + Malonyl-[acyl-carrier protein] -> 12-methyl-3-oxo-tetra-decanoyl-ACP + acyl carrier protein + CO2 in the cytosol. 10-methyl-dodecanoyl-ACPmalonyl-[acyl-carrier-protein] C-acyltransferase (decarboxylating) (EC 2.3.1.41), encoded by (YE105_RS13450 or YE105_RS03775 or YE105_RS13085) and YE105_RS13105.
- 12-methyl-3-oxo-tetra-decanoyl-ACP + H+ + NADPH <-> 12-methyl-3-hydroxy-tetra-decanoyl-ACP + NADP+ in the cytosol. 12-methyl-3-oxo-tetra-decanoyl-ACPNADP+ oxidoreductase (EC 1.1.1.100), encoded by YE105_RS03760 or YE105_RS13095.
- 12-methyl-3-hydroxy-tetra-decanoyl-ACP -> 12-methyl-trans-tetra-dec-2-enoyl-ACP + H2O in the cytosol. 12-methyl-3-hydroxy-tetra-decanoyl-ACP hydro-lyase (EC 4.2.1.59), no gene assigned.
- 12-methyl-trans-tetra-dec-2-enoyl-ACP + H+ + NADPH -> 12-methyl-tetra-decanoyl-ACP + NADP+ in the cytosol. 12mtmrs2eACP[c][e]:nad[c]P+ oxidoreductase (A-specific) (EC 1.3.1.10), encoded by YE105_RS11150.
- 12-methyl-tetra-decanoyl-ACP + H+ + Malonyl-[acyl-carrier protein] -> 14-methyl-3-oxo-hexa-decanoyl-ACP + acyl carrier protein + CO2 in the cytosol. 12-methyl-tetra-decanoyl-ACPmalonyl-[acyl-carrier-protein] C-acyltransferase (decarboxylating) (EC 2.3.1.41), encoded by YE105_RS13105 and (YE105_RS13450 or YE105_RS03775 or YE105_RS13085).
- 14-methyl-3-oxo-hexa-decanoyl-ACP + H+ + NADPH <-> 14-methyl-3-hydroxy-hexa-decanoyl-ACP + NADP+ in the cytosol. 14-methyl-3-oxo-hexa-decanoyl-ACPNADP+ oxidoreductase (EC 1.1.1.100), encoded by YE105_RS03760 or YE105_RS13095.
- 14-methyl-3-hydroxy-hexa-decanoyl-ACP -> 14-methyl-trans-hexa-dec-2-enoyl-ACP + H2O in the cytosol. 14-methyl-3-hydroxy-hexa-decanoyl-ACP hydro-lyase (EC 4.2.1.59), no gene assigned.
- 14-methyl-trans-hexa-dec-2-enoyl-ACP + H+ + NADPH -> 14-methyl-hexa-decanoyl-ACP + NADP+ in the cytosol. 14mtpalm2eACP[c][e]:nad[c]P+ oxidoreductase (A-specific) (EC 1.3.1.10), encoded by YE105_RS11150.
- 11-methyl-dodecanoyl-ACP + H+ + Malonyl-[acyl-carrier protein] -> 13-methyl-3-oxo-tetra-decanoyl-ACP + acyl carrier protein + CO2 in the cytosol. 11-methyl-dodecanoyl-ACPmalonyl-[acyl-carrier-protein] C-acyltransferase (decarboxylating) (EC 2.3.1.41), encoded by YE105_RS13105 and (YE105_RS13085 or YE105_RS03775 or YE105_RS13450).
- 13-methyl-3-oxo-tetra-decanoyl-ACP + H+ + NADPH <-> 13-methyl-3-hydroxy-tetra-decanoyl-ACP + NADP+ in the cytosol. 13-methyl-3-oxo-tetra-decanoyl-ACPNADP+ oxidoreductase (EC 1.1.1.100), encoded by YE105_RS03760 or YE105_RS13095.
- 13-methyl-3-hydroxy-tetra-decanoyl-ACP -> 13-methyl-trans-tetra-dec-2-enoyl-ACP + H2O in the cytosol. 13-methyl-3-hydroxy-tetra-decanoyl-ACP hydro-lyase (EC 4.2.1.59), no gene assigned.
- 13-methyl-trans-tetra-dec-2-enoyl-ACP + H+ + NADPH -> 13-methyl-tetra-decanoyl-ACP + NADP+ in the cytosol. 13mtmrs2eACP[c][e]:nad[c]P+ oxidoreductase (A-specific) (EC 1.3.1.10), encoded by YE105_RS11150.
- 13-methyl-tetra-decanoyl-ACP + H+ + Malonyl-[acyl-carrier protein] -> 15-methyl-3-oxo-hexa-decanoyl-ACP + acyl carrier protein + CO2 in the cytosol. 13-methyl-tetra-decanoyl-ACPmalonyl-[acyl-carrier-protein] C-acyltransferase (decarboxylating) (EC 2.3.1.41), encoded by (YE105_RS13450 or YE105_RS03775 or YE105_RS13085) and YE105_RS13105.
- 15-methyl-3-oxo-hexa-decanoyl-ACP + H+ + NADPH <-> 15-methyl-3-hydroxy-hexa-decanoyl-ACP + NADP+ in the cytosol. 15-methyl-3-oxo-hexa-decanoyl-ACPNADP+ oxidoreductase (EC 1.1.1.100), encoded by YE105_RS13095 or YE105_RS03760.
- 15-methyl-3-hydroxy-hexa-decanoyl-ACP -> 15-methyl-trans-hexa-dec-2-enoyl-ACP + H2O in the cytosol. 15-methyl-3-hydroxy-hexa-decanoyl-ACP hydro-lyase (EC 4.2.1.59), no gene assigned.
- 15-methyl-trans-hexa-dec-2-enoyl-ACP + H+ + NADPH -> 15-methyl-hexa-decanoyl-ACP + NADP+ in the cytosol. 15mtpalm2eACP[c][e]:nad[c]P+ oxidoreductase (A-specific) (EC 1.3.1.10), encoded by YE105_RS11150.
- 12-methyl-tridecanoyl-ACP + H+ + Malonyl-[acyl-carrier protein] -> 14-methyl-3-oxo-pentadecanoyl-ACP + acyl carrier protein + CO2 in the cytosol. 12-methyl-tridecanoyl-ACPmalonyl-[acyl-carrier-protein] C-acyltransferase (decarboxylating) (EC 2.3.1.41), encoded by YE105_RS13105 and (YE105_RS03775 or YE105_RS13450 or YE105_RS13085).
- 14-methyl-3-oxo-pentadecanoyl-ACP + H+ + NADPH <-> 14-methyl-3-hydroxy-pentadecanoyl-ACP + NADP+ in the cytosol. 14-methyl-3-oxo-pentadecanoyl-ACPNADP+ oxidoreductase (EC 1.1.1.100), encoded by YE105_RS13095 or YE105_RS03760.
- H+ + Malonyl-[acyl-carrier protein] + Palmitoyl-ACP (n-C16:0ACP) -> 3-Oxooctadecanoyl-[acyl-carrier protein] + acyl carrier protein + CO2 in the cytosol. 3-oxoacyl-[acyl-carrier-protein] synthase (n-C18:0) (EC 2.3.1.41), encoded by (YE105_RS13450 or YE105_RS03775 or YE105_RS13085) and YE105_RS13105.
- 3-Oxooctadecanoyl-[acyl-carrier protein] + H+ + NADPH <-> (R)-3-Hydroxyoctadecanoyl-[acyl-carrier protein] + NADP+ in the cytosol. 3-oxoacyl-[acyl-carrier-protein] reductase (n-C18:0) (EC 1.1.1.100), encoded by YE105_RS13095 or YE105_RS03760.
- (R)-3-Hydroxyoctadecanoyl-[acyl-carrier protein] -> H2O + trans-octadec-2-enoyl-[acyl-carrier protein] in the cytosol. 3-hydroxyacyl-[acyl-carrier-protein] dehydratase (n-C18:0) (EC 4.2.1.59), no gene assigned.
- H+ + NADPH + trans-octadec-2-enoyl-[acyl-carrier protein] -> NADP+ + Octadecanoyl-ACP (n-C18:0ACP) in the cytosol. enoyl-[acyl-carrier-protein] reductase (NADPH) (n-C18:0) (EC 1.3.1.10), encoded by YE105_RS11150.
- 2-methylpropionyl-ACP,isobutyryl-ACP + H+ + Malonyl-[acyl-carrier protein] -> 4-methyl-3-oxo-pentanoyl-ACP + acyl carrier protein + CO2 in the cytosol. 2-methylpropionyl-ACPmalonyl-[acyl-carrier-protein] C-acyltransferase (decarboxylating) (EC 2.3.1.41), encoded by YE105_RS13105 and (YE105_RS13450 or YE105_RS03775 or YE105_RS13085).
- 4-methyl-3-oxo-pentanoyl-ACP + H+ + NADPH <-> 4-methyl-3-hydroxy-pentanoyl-ACP + NADP+ in the cytosol. 4-methyl-3-oxo-pentanoyl-ACPNADP+ oxidoreductase (EC 1.1.1.100), encoded by YE105_RS13095 or YE105_RS03760.
- 3-methylbutanoyl-ACP,isovaleryl-ACP + H+ + Malonyl-[acyl-carrier protein] -> 5-methyl-3-oxo-hexanoyl-ACP + acyl carrier protein + CO2 in the cytosol. 3-methylbutanoyl-ACPmalonyl-[acyl-carrier-protein] C-acyltransferase (decarboxylating) (EC 2.3.1.41), encoded by (YE105_RS13450 or YE105_RS03775 or YE105_RS13085) and YE105_RS13105.
- 5-methyl-3-oxo-hexanoyl-ACP + H+ + NADPH <-> 5-methyl-3-hydroxy-hexanoyl-ACP + NADP+ in the cytosol. 5-methyl-3-oxo-hexanoyl-ACPNADP+ oxidoreductase (EC 1.1.1.100), encoded by YE105_RS13095 or YE105_RS03760.
- 5-methyl-3-hydroxy-hexanoyl-ACP -> 5-methyl-trans-hex-2-enoyl-ACP + H2O in the cytosol. 5-methyl-3-hydroxy-hexanoyl-ACP hydro-lyase (EC 4.2.1.59), no gene assigned.
- 5-methyl-trans-hex-2-enoyl-ACP + H+ + NADPH -> 5-methyl-hexanoyl-ACP + NADP+ in the cytosol. 5mthex2eACP[c][e]:nad[c]P+ oxidoreductase (A-specific) (EC 1.3.1.10), encoded by YE105_RS11150.
- 5-methyl-hexanoyl-ACP + H+ + Malonyl-[acyl-carrier protein] -> 7-methyl-3-oxo-octanoyl-ACP + acyl carrier protein + CO2 in the cytosol. 5-methyl-hexanoyl-ACPmalonyl-[acyl-carrier-protein] C-acyltransferase (decarboxylating) (EC 2.3.1.41), encoded by (YE105_RS13450 or YE105_RS03775 or YE105_RS13085) and YE105_RS13105.
- 7-methyl-3-oxo-octanoyl-ACP + H+ + NADPH <-> 7-methyl-3-hydroxy-octanoyl-ACP + NADP+ in the cytosol. 7-methyl-3-oxo-octanoyl-ACPNADP+ oxidoreductase (EC 1.1.1.100), encoded by YE105_RS13095 or YE105_RS03760.
- 7-methyl-3-hydroxy-octanoyl-ACP -> 7-methyl-trans-oct-2-enoyl-ACP + H2O in the cytosol. 7-methyl-3-hydroxy-octanoyl-ACP hydro-lyase (EC 4.2.1.59), no gene assigned.
- 7-methyl-trans-oct-2-enoyl-ACP + H+ + NADPH -> 7-methyl-octanoyl-ACP + NADP+ in the cytosol. 7mtoct2eACP[c][e]:nad[c]P+ oxidoreductase (A-specific) (EC 1.3.1.10), encoded by YE105_RS11150.
- 7-methyl-octanoyl-ACP + H+ + Malonyl-[acyl-carrier protein] -> 9-methyl-3-oxo-decanoyl-ACP + acyl carrier protein + CO2 in the cytosol. 7-methyl-octanoyl-ACPmalonyl-[acyl-carrier-protein] C-acyltransferase (decarboxylating) (EC 2.3.1.41), encoded by (YE105_RS03775 or YE105_RS13450 or YE105_RS13085) and YE105_RS13105.
- 9-methyl-3-oxo-decanoyl-ACP + H+ + NADPH <-> 9-methyl-3-hydroxy-decanoyl-ACP + NADP+ in the cytosol. 9-methyl-3-oxo-decanoyl-ACPNADP+ oxidoreductase (EC 1.1.1.100), encoded by YE105_RS13095 or YE105_RS03760.
- 9-methyl-3-hydroxy-decanoyl-ACP -> 9-methyl-trans-dec-2-enoyl-ACP + H2O in the cytosol. 9-methyl-3-hydroxy-decanoyl-ACP hydro-lyase (EC 4.2.1.59), no gene assigned.
- 9-methyl-trans-dec-2-enoyl-ACP + H+ + NADPH -> 9-methyl-decanoyl-ACP + NADP+ in the cytosol. 9mtdec2eACP[c][e]:nad[c]P+ oxidoreductase (A-specific (EC 1.3.1.10), encoded by YE105_RS11150.
- 9-methyl-decanoyl-ACP + H+ + Malonyl-[acyl-carrier protein] -> 11-methyl-3-oxo-dodecanoyl-ACP + acyl carrier protein + CO2 in the cytosol. 9-methyl-decanoyl-ACPmalonyl-[acyl-carrier-protein] C-acyltransferase (decarboxylating) (EC 2.3.1.41), encoded by (YE105_RS13450 or YE105_RS03775 or YE105_RS13085) and YE105_RS13105.
- 11-methyl-3-oxo-dodecanoyl-ACP + H+ + NADPH <-> 11-methyl-3-hydroxy-dodecanoyl-ACP + NADP+ in the cytosol. 11-methyl-3-oxo-dodecanoyl-ACPNADP+ oxidoreductase (EC 1.1.1.100), encoded by YE105_RS13095 or YE105_RS03760.
- 11-methyl-3-hydroxy-dodecanoyl-ACP -> 11-methyl-trans-dodec-2-enoyl-ACP + H2O in the cytosol. 11-methyl-3-hydroxy-dodecanoyl-ACP hydro-lyase (EC 4.2.1.59), no gene assigned.
- 11-methyl-trans-dodec-2-enoyl-ACP + H+ + NADPH -> 11-methyl-dodecanoyl-ACP + NADP+ in the cytosol. 11mtddec2eACP[c][e]:nad[c]P+ oxidoreductase (A-specific) (EC 1.3.1.10), encoded by YE105_RS11150.
- 2-methylbutanoyl-ACP,2-methylbutyryl-ACP + H+ + Malonyl-[acyl-carrier protein] -> 4-methyl-3-oxo-hexanoyl-ACP + acyl carrier protein + CO2 in the cytosol. 4-methyl-3-oxo-hexanoyl-ACPmalonyl-[acyl-carrier-protein] C-acyltransferase (decarboxylating) (EC 2.3.1.41), encoded by (YE105_RS13085 or YE105_RS13450 or YE105_RS03775) and YE105_RS13105.
- 4-methyl-3-oxo-hexanoyl-ACP + H+ + NADPH <-> 4-methyl-3-hydroxy-hexanoyl-ACP + NADP+ in the cytosol. 4-methyl-3-oxo-hexanoyl-ACPNADP+ oxidoreductase (EC 1.1.1.100), encoded by YE105_RS13095 or YE105_RS03760.
- 4-methyl-3-hydroxy-hexanoyl-ACP -> 4-methyl-trans-hex-2-enoyl-ACP + H2O in the cytosol. 4-methyl-3-hydroxy-hexanoyl-ACP hydro-lyase (EC 4.2.1.59), no gene assigned.
- 4-methyl-trans-hex-2-enoyl-ACP + H+ + NADPH -> 4-methyl-hexanoyl-ACP + NADP+ in the cytosol. 4mthex2eACP[c][e]:nad[c]P+ oxidoreductase (A-specific) (EC 1.3.1.10), encoded by YE105_RS11150.
- 4-methyl-hexanoyl-ACP + H+ + Malonyl-[acyl-carrier protein] -> 6-methyl-3-oxo-octanoyl-ACP + acyl carrier protein + CO2 in the cytosol. 4-methyl-hexanoyl-ACPmalonyl-[acyl-carrier-protein] C-acyltransferase (decarboxylating) (EC 2.3.1.41), encoded by (YE105_RS13085 or YE105_RS13450 or YE105_RS03775) and YE105_RS13105.
- 6-methyl-3-oxo-octanoyl-ACP + H+ + NADPH <-> 6-methyl-3-hydroxy-octanoyl-ACP + NADP+ in the cytosol. 6-methyl-3-oxo-octanoyl-ACPNADP+ oxidoreductase (EC 1.1.1.100), encoded by YE105_RS13095 or YE105_RS03760.
- 6-methyl-3-hydroxy-octanoyl-ACP -> 6-methyl-trans-oct-2-enoyl-ACP + H2O in the cytosol. 6-methyl-3-hydroxy-octanoyl-ACP hydro-lyase (EC 4.2.1.59), no gene assigned.
- 6-methyl-trans-oct-2-enoyl-ACP + H+ + NADPH -> 6-methyl-octanoyl-ACP + NADP+ in the cytosol. 6mtoct2eACP[c][e]:nad[c]P+ oxidoreductase (A-specific) (EC 1.3.1.10), encoded by YE105_RS11150.
- 6-methyl-octanoyl-ACP + H+ + Malonyl-[acyl-carrier protein] -> 8-methyl-3-oxo-decanoyl-ACP + acyl carrier protein + CO2 in the cytosol. 6-methyl-octanoyl-ACPmalonyl-[acyl-carrier-protein] C-acyltransferase (decarboxylating) (EC 2.3.1.41), encoded by YE105_RS13105 and (YE105_RS13085 or YE105_RS03775 or YE105_RS13450).
- 8-methyl-3-oxo-decanoyl-ACP + H+ + NADPH <-> 8-methyl-3-hydroxy-decanoyl-ACP + NADP+ in the cytosol. 8-methyl-3-oxo-decanoyl-ACPNADP+ oxidoreductase (EC 1.1.1.100), encoded by YE105_RS03760 or YE105_RS13095.
- 8-methyl-3-hydroxy-decanoyl-ACP -> 8-methyl-trans-dec-2-enoyl-ACP + H2O in the cytosol. 8-methyl-3-hydroxy-decanoyl-ACP hydro-lyase (EC 4.2.1.59), no gene assigned.
- 8-methyl-trans-dec-2-enoyl-ACP + H+ + NADPH -> 8-methyl-decanoyl-ACP + NADP+ in the cytosol. 8mtdec2eACP[c][e]:nad[c]P+ oxidoreductase (A-specific) (EC 1.3.1.10), encoded by YE105_RS11150.
- 8-methyl-decanoyl-ACP + H+ + Malonyl-[acyl-carrier protein] -> 10-methyl-3-oxo-dodecanoyl-ACP + acyl carrier protein + CO2 in the cytosol. 8-methyl-decanoyl-ACPmalonyl-[acyl-carrier-protein] C-acyltransferase (decarboxylating) (EC 2.3.1.41), encoded by YE105_RS13105 and (YE105_RS13450 or YE105_RS03775 or YE105_RS13085).
- 10-methyl-3-oxo-dodecanoyl-ACP + H+ + NADPH <-> 10-methyl-3-hydroxy-dodecanoyl-ACP + NADP+ in the cytosol. 10-methyl-3-oxo-dodecanoyl-ACPNADP+ oxidoreductase (EC 1.1.1.100), encoded by YE105_RS13095 or YE105_RS03760.
- 10-methyl-3-hydroxy-dodecanoyl-ACP -> 10-methyl-trans-dodec-2-enoyl-ACP + H2O in the cytosol. 10-methyl-3-hydroxy-dodecanoyl-ACP hydro-lyase (EC 4.2.1.59), no gene assigned.
- 10-methyl-trans-dodec-2-enoyl-ACP + H+ + NADPH -> 10-methyl-dodecanoyl-ACP + NADP+ in the cytosol. 10mtddec2eACP[c][e]:nad[c]P+ oxidoreductase (A-specific) (EC 1.3.1.10), encoded by YE105_RS11150.
- 4-methyl-pentanoyl-ACP + H+ + Malonyl-[acyl-carrier protein] -> 6-methyl-3-oxo-heptanoyl-ACP + acyl carrier protein + CO2 in the cytosol. 4-methyl-pentanoyl-ACPmalonyl-[acyl-carrier-protein] C-acyltransferase (decarboxylating) (EC 2.3.1.41), encoded by YE105_RS13105 and (YE105_RS03775 or YE105_RS13450 or YE105_RS13085).
- 6-methyl-3-oxo-heptanoyl-ACP + H+ + NADPH <-> 6-methyl-3-hydroxy-heptanoyl-ACP + NADP+ in the cytosol. 6-methyl-3-oxo-heptanoyl-ACPNADP+ oxidoreductase (EC 1.1.1.100), encoded by YE105_RS13095 or YE105_RS03760.
- Butyryl-ACP (n-C4:0ACP) + H+ + Malonyl-[acyl-carrier protein] -> 3-Oxohexanoyl-[acyl-carrier protein] + acyl carrier protein + CO2 in the cytosol. 3-oxoacyl-[acyl-carrier-protein] synthase (n-C6:0) (EC 2.3.1.41), encoded by (YE105_RS13105 and (YE105_RS03775 or YE105_RS13450 or YE105_RS13085)) or YE105_RS14840 or WP_005160133.1.
- 3-Oxohexanoyl-[acyl-carrier protein] + H+ + NADPH <-> (R)-3-Hydroxyhexanoyl-[acyl-carrier protein] + NADP+ in the cytosol. 3-oxoacyl-[acyl-carrier-protein] reductase (n-C6:0) (EC 1.1.1.100), encoded by YE105_RS13095 or YE105_RS03760.
- (R)-3-Hydroxyhexanoyl-[acyl-carrier protein] -> H2O + trans-Hex-2-enoyl-[acyl-carrier protein] in the cytosol. 3-hydroxyacyl-[acyl-carrier-protein] dehydratase (n-C6:0) (EC 4.2.1.59), no gene assigned.
- H+ + NADPH + trans-Hex-2-enoyl-[acyl-carrier protein] -> Hexanoyl-ACP (n-C6:0ACP) + NADP+ in the cytosol. enoyl-[acyl-carrier-protein] reductase (NADPH) (n-C6:0) (EC 1.3.1.10), encoded by YE105_RS11150.
- H+ + Hexanoyl-ACP (n-C6:0ACP) + Malonyl-[acyl-carrier protein] -> 3-Oxooctanoyl-[acyl-carrier protein] + acyl carrier protein + CO2 in the cytosol. 3-oxoacyl-[acyl-carrier-protein] synthase (n-C8:0) (EC 2.3.1.41), encoded by ((YE105_RS13085 or YE105_RS13450 or YE105_RS03775) and YE105_RS13105) or YE105_RS14840 or WP_005160133.1.
- 3-Oxooctanoyl-[acyl-carrier protein] + H+ + NADPH <-> (R)-3-Hydroxyoctanoyl-[acyl-carrier protein] + NADP+ in the cytosol. 3-oxoacyl-[acyl-carrier-protein] reductase (n-C8:0) (EC 1.1.1.100), encoded by YE105_RS13095 or YE105_RS03760.
- (R)-3-Hydroxyoctanoyl-[acyl-carrier protein] -> H2O + trans-Oct-2-enoyl-[acyl-carrier protein] in the cytosol. 3-hydroxyacyl-[acyl-carrier-protein] dehydratase (n-C8:0) (EC 4.2.1.59), no gene assigned.
- H+ + NADPH + trans-Oct-2-enoyl-[acyl-carrier protein] -> NADP+ + Octanoyl-ACP (n-C8:0ACP) in the cytosol. enoyl-[acyl-carrier-protein] reductase (NADPH) (n-C8:0) (EC 1.3.1.10), encoded by YE105_RS11150.
- 6-methyl-heptanoyl-ACP + H+ + Malonyl-[acyl-carrier protein] -> 8-methyl-3-oxo-nonanoyl-ACP + acyl carrier protein + CO2 in the cytosol. 6-methyl-heptanoyl-ACPmalonyl-[acyl-carrier-protein] C-acyltransferase (decarboxylating) (EC 2.3.1.41), encoded by YE105_RS13105 and (YE105_RS03775 or YE105_RS13450 or YE105_RS13085).
- 8-methyl-3-oxo-nonanoyl-ACP + H+ + NADPH <-> 8-methyl-3-hydroxy-nonanoyl-ACP + NADP+ in the cytosol. 8-methyl-3-oxo-nonanoyl-ACPNADP+ oxidoreductase (EC 1.1.1.100), encoded by YE105_RS13095 or YE105_RS03760.
- 8-methyl-nonanoyl-ACP + H+ + Malonyl-[acyl-carrier protein] -> 10-methyl-3-oxo-undecanoyl-ACP + acyl carrier protein + CO2 in the cytosol. 8-methyl-nonanoyl-ACPmalonyl-[acyl-carrier-protein] C-acyltransferase (decarboxylating) (EC 2.3.1.41), encoded by (YE105_RS13450 or YE105_RS03775 or YE105_RS13085) and YE105_RS13105.
- 10-methyl-3-oxo-undecanoyl-ACP + H+ + NADPH <-> 10-methyl-3-hydroxy-undecanoyl-ACP + NADP+ in the cytosol. 10-methyl-3-oxo-undecanoyl-ACPNADP+ oxidoreductase (EC 1.1.1.100), encoded by YE105_RS13095 or YE105_RS03760.
- Acetyl-ACP + H+ + Malonyl-[acyl-carrier protein] -> acyl carrier protein + Acetoacetyl-ACP + CO2 in the cytosol. beta-ketoacyl-ACP synthase (EC 2.3.1.41), encoded by (YE105_RS13105 and (YE105_RS13450 or YE105_RS03775 or YE105_RS13085)) or YE105_RS14840 or WP_005160133.1.
- Acetoacetyl-ACP + H+ + NADPH <-> (3R)-3-Hydroxyacyl-[acyl-carrier protein] + NADP+ in the cytosol. 3-oxoacyl-[acyl-carrier-protein] reductase (n-C4:0) (EC 1.1.1.100), encoded by YE105_RS13095 or YE105_RS03760.
- (3R)-3-Hydroxyacyl-[acyl-carrier protein] -> But-2-enoyl-[acyl-carrier protein] + H2O in the cytosol. 3-hydroxyacyl-[acyl-carrier-protein] dehydratase (n-C4:0) (EC 4.2.1.59), no gene assigned.
- But-2-enoyl-[acyl-carrier protein] + H+ + NADPH -> Butyryl-ACP (n-C4:0ACP) + NADP+ in the cytosol. enoyl-[acyl-carrier-protein] reductase (NADPH) (n-C4:0) (EC 1.3.1.10), encoded by YE105_RS11150.
- 12-methyl-trans-tridec-2-enoyl-ACP + H+ + NADPH -> 12-methyl-tridecanoyl-ACP + NADP+ in the cytosol. 12mttritec2eACP[c][e]:nad[c]P+ oxidoreductase (A-specific) (EC 1.3.1.10), encoded by YE105_RS11150.
- 14-methyl-trans-pentadec-2-enoyl-ACP + H+ + NADPH -> 14-methyl-pentadecanoyl-ACP + NADP+ in the cytosol. 14mtpentdec2eACP[c][e]:nad[c]P+ oxidoreductase (A-specific) (EC 1.3.1.10), encoded by YE105_RS11150.
- H+ + NADPH + trans-Hexadec-2-enoyl-[acyl-carrier protein] -> NADP+ + Palmitoyl-ACP (n-C16:0ACP) in the cytosol. enoyl-[acyl-carrier-protein] reductase (NADPH) (n-C16:0) (EC 1.3.1.10), encoded by YE105_RS11150.
- 4-methyl-trans-pent-2-enoyl-ACP + H+ + NADPH -> 4-methyl-pentanoyl-ACP + NADP+ in the cytosol. 4mtpent2eACP[c][e]:nad[c]P+ oxidoreductase (A-specific) (EC 1.3.1.10), encoded by YE105_RS11150.
- 6-methyl-trans-hept-2-enoyl-ACP + H+ + NADPH -> 6-methyl-heptanoyl-ACP + NADP+ in the cytosol. 6mthept2eACP[c][e]:nad[c]P+ oxidoreductase (A-specific) (EC 1.3.1.10), encoded by YE105_RS11150.
- 8-methyl-trans-non-2-enoyl-ACP + H+ + NADPH -> 8-methyl-nonanoyl-ACP + NADP+ in the cytosol. 8mtnon2eACP[c][e]:nad[c]P+ oxidoreductase (A-specific) (EC 1.3.1.10), encoded by YE105_RS11150.
- 2-Methylprop-2-enoyl-CoA + H2O -> (S)-3-Hydroxyisobutyryl-CoA in the cytosol. 3-hydroxyacyl-CoA dehydratase (3-hydroxyisobutyryl-CoA) (EC 4.2.1.17), encoded by WP_032904435.1 or YE105_RS14890 or YE105_RS01425.
- 2-methylcrotonoyl-CoA(4-) + H2O <-> (2S,3S)-3-hydroxy-2-methylbutanoyl-CoA(4-) in the cytosol. 2-Methylprop-2-enoyl-CoA (2-Methylbut-2-enoyl-CoA) (EC 4.2.1.17), encoded by WP_032904435.1 or YE105_RS14890 or YE105_RS01425.
- (2S,3S)-3-hydroxy-2-methylbutanoyl-CoA(4-) + NAD+ <-> 2-methylacetoacetyl-CoA(4-) + H+ + NADH in the cytosol. 3-hydroxyacyl-CoA dehydrogenase (2-Methylacetoacetyl-CoA) (EC 1.1.1.35), encoded by ((YE105_RS01425 or YE105_RS14890) and unknown gene) or (YE105_RS14890 or YE105_RS01425).
- ATP + CoA + tetradecanoate (n-C14:0) -> AMP + Diphosphate + Tetradecanoyl-CoA (n-C14:0CoA) in the cytosol. Fatty-Acid- Coenzyme A Ligase (Tetradecanoate) (EC 6.2.1.3), encoded by YE105_RS10130 or YE105_RS04095 or WP_013649802.1.
- ATP + CoA + Hexadecanoate (n-C16:0) -> AMP + Palmitoyl-CoA (n-C16:0CoA) + Diphosphate in the cytosol. C160 Fatty Acid Activation (EC 6.2.1.3), encoded by YE105_RS10130 or WP_013649802.1 or YE105_RS04095.
- ATP + CoA + Hexadecenoate (n-C16:1) <-> AMP + Hexadecenoyl-CoA (n-C16:1CoA) + Diphosphate in the cytosol. Fatty-Acid- Coenzyme A Ligase (Hexadecenoate), encoded by WP_013649802.1 or YE105_RS04095 or YE105_RS10130.
- ATP + CoA + octadecanoate (n-C18:0) -> AMP + Diphosphate + Stearoyl-CoA (n-C18:0CoA) in the cytosol. C180 Fatty Acid Activation (EC 6.2.1.3), encoded by WP_013649802.1 or YE105_RS04095 or YE105_RS10130.
- ATP + CoA + octadecenoate (n-C18:1) -> AMP + Octadecenoyl-CoA (n-C18:1CoA) + Diphosphate in the cytosol. C181 Fatty Acid Activation (EC 6.2.1.3), encoded by YE105_RS10130 or WP_013649802.1 or YE105_RS04095.
- ATP + CoA + Fatty acid (Anteiso-C15:0) <-> fa4coa,Anteiso-C15:0 CoA Anteisopentadecanoyl-CoA + AMP + Diphosphate in the cytosol. fatty-acid--CoA ligase (ANTEISO15) (EC 6.2.1.3), encoded by YE105_RS10130 or YE105_RS04095 or WP_013649802.1.
- ATP + CoA + Fatty acid (Anteiso-C17:0) <-> fa12coa,Anteiso-C17:0 CoA Anteisoheptadecanoyl-CoA + AMP + Diphosphate in the cytosol. fatty-acid--CoA ligase (ANTEISO17) (EC 6.2.1.3), encoded by YE105_RS10130 or WP_013649802.1 or YE105_RS04095.
- ATP + CoA + Fatty acid (Iso-C14:0) <-> AMP + fa1coa,Iso-C14:0 CoA Isotetradecanoyl-CoA + Diphosphate in the cytosol. fatty-acid--CoA ligase (ISO14) (EC 6.2.1.3), encoded by WP_013649802.1 or YE105_RS04095 or YE105_RS10130.
- ATP + CoA + Fatty acid (Iso-C15:0) <-> AMP + fa3coa,Iso-C15:0 CoA Isopentadecanoyl-CoA + Diphosphate in the cytosol. fatty-acid--CoA ligase (ISO15) (EC 6.2.1.3), encoded by YE105_RS04095 or WP_013649802.1 or YE105_RS10130.
- ATP + CoA + Fatty acid (iso-C16:0) <-> AMP + fa6coa,Iso-C16:0 CoA Isohexadecanoyl-CoA + Diphosphate in the cytosol. fatty-acid--CoA ligase (ISO16) (EC 6.2.1.3), encoded by WP_013649802.1 or YE105_RS04095 or YE105_RS10130.
- ATP + CoA + Fatty acid (Iso-C17:0) <-> AMP + fa11coa, Iso-C17:0 CoA Isoheptadecanoyl-CoA + Diphosphate in the cytosol. fatty-acid--CoA ligase (ISO17) (EC 6.2.1.3), encoded by YE105_RS10130 or YE105_RS04095 or WP_013649802.1.
- Acetoacetyl-CoA + H+ + NADH <-> (S)-3-hydroxybutanoyl-CoA(4-) + NAD+ in the cytosol. 3-hydroxyacyl-CoA dehydrogenase (acetoacetyl-CoA) (EC 1.1.1.35), encoded by ((YE105_RS14890 or YE105_RS01425) and unknown gene) or (YE105_RS14890 or YE105_RS01425).
- (S)-3-hydroxybutanoyl-CoA(4-) <-> crotonoyl-CoA(4-) + H2O in the cytosol. 3-hydroxyacyl-CoA dehydratase (3-hydroxybutanoyl-CoA) (EC 4.2.1.17), encoded by WP_032904435.1 or YE105_RS14890 or YE105_RS01425.
- 3-Oxohexanoyl-CoA + H+ + NADH <-> (S)-3-Hydroxyhexanoyl-CoA + NAD+ in the cytosol. 3-hydroxyacyl-CoA dehydrogenase (3-oxohexanoyl-CoA) (EC 1.1.1.35), encoded by (unknown gene and (YE105_RS14890 or YE105_RS01425)) or (YE105_RS01425 or YE105_RS14890).
- 3-Oxooctanoyl-CoA + H+ + NADH <-> (S)-3-Hydroxyoctanoyl-CoA + NAD+ in the cytosol. 3-hydroxyacyl-CoA dehydrogenase (3-oxooctanoyl-CoA) (EC 1.1.1.35), encoded by (unknown gene and (YE105_RS14890 or YE105_RS01425)) or (YE105_RS14890 or YE105_RS01425).
- (S)-3-Hydroxyoctanoyl-CoA <-> H2O + trans-Oct-2-enoyl-CoA in the cytosol. 3-hydroxyacyl-CoA dehydratase (3-hydroxyoctanoyl-CoA) (EC 4.2.1.17), encoded by YE105_RS14890 or WP_032904435.1 or YE105_RS01425.
- H+ + NADH + trans-Oct-2-enoyl-CoA -> NAD+ + Octanoyl-CoA (n-C8:0CoA) in the cytosol. acyl-CoA dehydrogenase (octanoyl-CoA), reversed (EC 1.3.8.7, 1.3.8.8), encoded by YE105_RS05500.
- 3-Oxodecanoyl-CoA + H+ + NADH <-> (S)-3-Hydroxydecanoyl-CoA + NAD+ in the cytosol. 3-hydroxyacyl-CoA dehydrogenase (3-oxodecanoyl-CoA) (EC 1.1.1.35), encoded by (unknown gene and (YE105_RS14890 or YE105_RS01425)) or (YE105_RS01425 or YE105_RS14890).
- (S)-3-Hydroxydecanoyl-CoA <-> trans-Dec-2-enoyl-CoA + H2O in the cytosol. 3-hydroxyacyl-CoA dehydratase (3-hydroxydecanoyl-CoA) (EC 4.2.1.17), encoded by YE105_RS01425 or YE105_RS14890 or WP_032904435.1.
- trans-Dec-2-enoyl-CoA + H+ + NADH -> Decanoyl-CoA (n-C10:0CoA) + NAD+ in the cytosol. acyl-CoA dehydrogenase (decanoyl-CoA), reversed (EC 1.3.8.7, 1.3.8.8), encoded by YE105_RS05500.
- 3-Oxododecanoyl-CoA + H+ + NADH <-> (S)-3-Hydroxydodecanoyl-CoA + NAD+ in the cytosol. 3-hydroxyacyl-CoA dehydrogenase (3-oxododecanoyl-CoA) (EC 1.1.1.35), encoded by (unknown gene and (YE105_RS01425 or YE105_RS14890)) or (YE105_RS14890 or YE105_RS01425).
- (S)-3-Hydroxydodecanoyl-CoA <-> trans-Dodec-2-enoyl-CoA + H2O in the cytosol. 3-hydroxyacyl-CoA dehydratase (3-hydroxydodecanoyl-CoA) (EC 4.2.1.17), encoded by YE105_RS01425 or WP_032904435.1 or YE105_RS14890.
- trans-Dodec-2-enoyl-CoA + H+ + NADH -> Dodecanoyl-CoA (n-C12:0CoA) + NAD+ in the cytosol. acyl-CoA dehydrogenase (dodecanoyl-CoA), reversed (EC 1.3.8.7, 1.3.8.8), encoded by YE105_RS05500.
- 3-Oxotetradecanoyl-CoA + H+ + NADH <-> (S)-3-Hydroxytetradecanoyl-CoA + NAD+ in the cytosol. 3-hydroxyacyl-CoA dehydrogenase (3-oxotetradecanoyl-CoA) (EC 1.1.1.35), encoded by ((YE105_RS01425 or YE105_RS14890) and unknown gene) or (YE105_RS14890 or YE105_RS01425).
- (S)-3-Hydroxytetradecanoyl-CoA <-> H2O + trans-Tetradec-2-enoyl-CoA in the cytosol. 3-hydroxyacyl-CoA dehydratase (3-hydroxytetradecanoyl-CoA) (EC 4.2.1.17), encoded by YE105_RS01425 or YE105_RS14890 or WP_032904435.1.
- H+ + NADH + trans-Tetradec-2-enoyl-CoA -> NAD+ + Tetradecanoyl-CoA (n-C14:0CoA) in the cytosol. acyl-CoA dehydrogenase (tetradecanoyl-CoA), reversed (EC 1.3.8.7, 1.3.8.8), encoded by YE105_RS05500.
- 3-oxopalmitoyl-CoA(4-) + H+ + NADH <-> (S)-3-Hydroxyhexadecanoyl-CoA + NAD+ in the cytosol. 3-hydroxyacyl-CoA dehydrogenase (3-oxohexadecanoyl-CoA) (EC 1.1.1.35), encoded by (unknown gene and (YE105_RS14890 or YE105_RS01425)) or (YE105_RS14890 or YE105_RS01425).
- (S)-3-Hydroxyhexadecanoyl-CoA <-> H2O + trans-Hexadec-2-enoyl-CoA in the cytosol. 3-hydroxyacyl-CoA dehydratase (3-hydroxyhexadecanoyl-CoA) (EC 4.2.1.17), encoded by YE105_RS01425 or WP_032904435.1 or YE105_RS14890.
- H+ + trans-Hexadec-2-enoyl-CoA + NADH -> NAD+ + Palmitoyl-CoA (n-C16:0CoA) in the cytosol. acyl-CoA dehydrogenase (hexadecanoyl-CoA), irreversible (EC 1.3.8.7, 1.3.8.8), encoded by YE105_RS05500.
- (3S)-3-Hydroxyadipyl-CoA + NAD+ -> H+ + NADH + 3-Oxoadipyl-CoA in the cytosol. 3-hydroxyadipyl-CoA dehydrogenase (NADH) (EC 1.1.1.35), encoded by (unknown gene and (YE105_RS01425 or YE105_RS14890)) or (YE105_RS14890 or YE105_RS01425).
- docosanoylcoa + H2O <-> CoA + Behenic acid + H+ in the cytosol. Palmitoyl Coenzyme A Hydrolase, encoded by YE105_RS07680 or WP_013649598.1.
- H2O + tetracosanoyl-CoA (n-C24:0CoA) <-> CoA + H+ + lignocerate in the cytosol. Palmitoyl Coenzyme A Hydrolase (EC 3.1.2.2), encoded by YE105_RS07680 or WP_013649598.1.
- H2O + nervonyl coenzyme A <-> CoA + H+ + nervonate in the cytosol. RE3237, encoded by YE105_RS07680 or WP_013649598.1.
- 11-cis-eicosenoyl-CoA + H2O <-> Eicosenoic acid + CoA + H+ in the cytosol. RE3238, encoded by WP_013649598.1 or YE105_RS07680.
- cis-13-docosenoyl-CoA + H2O <-> CoA + docosenoic acid (C22:1) + H+ in the cytosol. RE3239, encoded by YE105_RS07680 or WP_013649598.1.

Genes: YE105_RS13095, YE105_RS03760, YE105_RS13105, YE105_RS13085, YE105_RS03775, YE105_RS13450, YE105_RS14840, WP_005160133.1, YE105_RS05500, YE105_RS11150, WP_032904435.1, YE105_RS14890, YE105_RS01425, YE105_RS10130, YE105_RS04095, WP_013649802.1, YE105_RS07680, WP_013649598.1

Subsystem: Fatty acid synthesis